1280940.3 (emmamglass/PATHGENN): One carbon pool by folate
Organism: Mycoplasmoides pneumoniae M2592
10 reactions and 6 genes.
The model file names no subsystems; reactions are grouped by the subsystem or pathway that their identifiers have in BiGG, VMH, KEGG or MetaCyc, so a group may be only a fragment of its pathway.
Identifiers like thef:E1B22_08265 are KEGG genes, often of other species, which seem to stand in for this genome's matching genes.

1. 10-Formyltetrahydrofolate:L-methionyl-tRNA N-formyltransferase, EC 2.1.2.9
   10-Formyltetrahydrofolate + L-Methionyl-tRNA <=> Tetrahydrofolate + N-Formylmethionyl-tRNA + H+  (cytosol)
   Genes: thef:E1B22_08265 or mpm:MPNA5430

2. 5,6,7,8-Tetrahydrofolate:Nadp+ Oxidoreductase, EC 1.5.1.3
   Folate + 2 NADPH + 2 H+ <=> 2 NADP + Tetrahydrofolate  (cytosol)
   Genes: miw:EER00_00670 or mpn:MPN321

3. 5,6,7,8-tetrahydrofolate:NADP+ oxidoreductase, EC 1.5.1.3
   NADP + Tetrahydrofolate <=> NADPH + H+ + Dihydrofolate  (cytosol)
   Genes: miw:EER00_00670 or mpn:MPN321

4. Dihydrofolate:NAD+ oxidoreductase, EC 1.5.1.3
   Dihydrofolate + NAD <=> NADH + H+ + Folate  (cytosol)
   Genes: miw:EER00_00670 or mpn:MPN321

5. 5,6,7,8-Tetrahydrofolate:NAD+ oxidoreductase, EC 1.5.1.3
   2 NAD + Tetrahydrofolate <=> 2 NADH + 2 H+ + Folate  (cytosol)
   Genes: miw:EER00_00670 or mpn:MPN321

6. Dihydrofolate:NADP+ oxidoreductase, EC 1.5.1.3
   NADP + Dihydrofolate <=> NADPH + H+ + Folate  (cytosol)
   Genes: miw:EER00_00670 or mpn:MPN321

7. 5,6,7,8-Tetrahydrofolate:NAD+ oxidoreductase, EC 1.5.1.3
   NADH + H+ + Dihydrofolate <=> NAD + Tetrahydrofolate  (cytosol)
   Genes: miw:EER00_00670 or mpn:MPN321

8. 5-Formyltetrahydrofolate Cyclo-Ligase, EC 6.3.3.2
   5-Formyltetrahydrofolate + ATP => 5-10-Methenyltetrahydrofolate + ADP + Phosphate  (cytosol)
   Genes: mpn:MPN348

9. Methenyltetrahydrofolate Cyclohydrolase, EC 3.5.4.9
   H+ + 10-Formyltetrahydrofolate <=> H2O + 5-10-Methenyltetrahydrofolate  (cytosol)
   Genes: mpm:MPNA0170

10. Methylenetetrahydrofolate Dehydrogenase (Nadp+), EC 1.5.1.5
   NADPH + 5-10-Methenyltetrahydrofolate <=> NADP + 5-10-Methylenetetrahydrofolate  (cytosol)
   Genes: mpm:MPNA0170

Genes: thef:E1B22_08265, mpm:MPNA5430, mpn:MPN348, miw:EER00_00670, mpn:MPN321, mpm:MPNA0170